One subsystem of FastCoreTest (opencobra/cobratoolbox), a genome-scale metabolic model of Homo sapiens: 50 reactions and 40 genes.

1. 5alpha-Dihydrotestosterone sulfotransferase, EC 2.8.2.2
   (2R,3S,4R,5R)-5-(6-amino-9H-purin-9-yl)-4-hydroxy-2-({[(sulfonatooxy)phosphinato]oxy}methyl)oxolan-3-yl phosphate + 17beta-hydroxy-5alpha-androstan-3-one => H+ + adenosine 3',5'-bismonophosphate(4-) + 5alpha-Dihydrotestosterone sulfate  (cytosol)
   Genes: (SULT2A1) or (SULT1A3)
   Evidence: PMID 1588921, 16399349

2. 11-beta-hydroxysteroid dehydrogenase type 1, EC 1.1.1.146
   H+ + NADPH + cortisone <=> NADP+ + cortisol  (endoplasmic reticulum)
   Genes: (HSD11B1) or (HSD11B1)
   Evidence: PMID 11673786, 15466942, 7859916

3. 11-beta-hydroxysteroid dehydrogenase type 2, EC 1.1.1.146
   H+ + NADH + cortisone <=> NAD+ + cortisol  (endoplasmic reticulum)
   Genes: HSD11B2
   Evidence: PMID 11673786, 15466942, 7859916

4. 3 beta-hydroxysteroid dehydrogenase/delta 5-->4-isomerase type I, EC 5.3.3.1
   NAD+ + pregnenolone => H+ + NADH + progesterone  (endoplasmic reticulum)
   Genes: HSD3B2
   Evidence: PMID 16023337
   Note: progesterone prduction measured after the incubation of human granulosa cells with pregnenolone

5. Cytochrome P450 17A1, EC 1.14.99.9
   O2 + H+ + NADPH + progesterone => H2O + NADP+ + 17alpha-hydroxyprogesterone  (endoplasmic reticulum)
   Genes: CYP17A1
   Evidence: PMID 7893148
   Note: ER inferred from lit ref  - RETURN AND CHECK AFTER DEEPER LIT SEARCH NJ. Kinetic studies conducted with recombinant e.coli transfected with human p450c17 with progesterone used as substrate and 17alpha-hydroxyprogesterone formation quantified

6. Cytochrome P450 17A1, EC 1.14.99.9
   0.5 O2 + H+ + NADPH + 17alpha-hydroxyprogesterone => acetaldehyde + H2O + NADP+ + androst-4-ene-3,17-dione  (endoplasmic reticulum)
   Genes: CYP17A1
   Evidence: PMID 12915666
   Note: ER noted in locuslink ref - RETURN AND CHECK AFTER DEEPER LIT SEARCH NJ. Kinetic parameters quantified using microsomal proteins from fetal testicular tissue with tritiated hydroxy-progesterone as substrate

7. 17-beta-hydroxysteroid dehydrogenase, EC 1.1.1.62
   H+ + NADH + androst-4-ene-3,17-dione => NAD+ + testosterone  (endoplasmic reticulum)
   Genes: HSD17B2
   Evidence: PMID 8099587
   Note: microsomal NAD as cofactor HSD type 2 recheck/confirm comparmentalization - type 1: cytosol, types 2,3: microsomes NJ

8. aromatase, EC 1.14.14.1
   2 O2 + NADPH + testosterone => 2 H2O + NADP+ + Estradiol c + Formate  (endoplasmic reticulum)
   Genes: (CYP19A1) or (CYP19A1)
   Evidence: PMID 2208160
   Note: human aromatase cDNA transfected cell lines used and kinetic properties described with tritiated androstenedione as substrate

9. cytochrome P450 1B1, EC 1.14.14.1
   O2 + H+ + NADPH + Estradiol c => H2O + NADP+ + 4,17 dihydroxy estradiol  (endoplasmic reticulum)
   Genes: (CYP1B1) or (CYP3A4)
   Evidence: PMID 15579107, 8910454
   Note: _4 hydroxylation of 17 beta estradiol NJ

10. UDP-glucuronosyltransferase 1-10 precursor, microsomal, EC 2.4.1.17
   Estradiol c + UDP-D-glucuronate => 17beta-estradiol 3-glucosiduronic acid + UDP  (endoplasmic reticulum)
   Genes: (UGT1A10) or (UGT1A8)
   Evidence: PMID 15117964, 9295054

11. cytochrome p450 P450 3A7
   O2 + H+ + NADPH + testosterone => 6 beta hydroxy testosterone + H2O + NADP+  (endoplasmic reticulum)
   Genes: CYP3A7
   Evidence: PMID 15579107, 2722762
   Note: _3 beta hydroxylation of testosterone NJ

12. 3-oxo-5-alpha-steroid 4-dehydrogenase, EC 1.3.99.5
   H+ + NADPH + testosterone => 17beta-hydroxy-5alpha-androstan-3-one + NADP+  (endoplasmic reticulum)
   Genes: (SRD5A2) or (SRD5A1)
   Evidence: PMID 2339109
   Note: there are actually two types, but the difference between them lies in optimal pH function - grouped as one reaction at his point to eliminate redundancy. NADP known to be cofactor NJ. human 5alpha-HSD activity determined in transfected COS cells using C-14 labelled testosterone as substrate

13. UDP-glucuronosyltransferase 1-10 precursor, microsomal, EC 2.4.1.17
   17beta-hydroxy-5alpha-androstan-3-one + UDP-D-glucuronate => 5alpha-Dihydrotestosterone glucuronide + UDP  (endoplasmic reticulum)
   Genes: UGT2B28
   Evidence: PMID 11300766

14. UDP-glucuronosyltransferase 1-10 precursor, microsomal, EC 2.4.1.17
   testosterone + UDP-D-glucuronate => UDP + testosterone 3-glucosiduronic acid  (endoplasmic reticulum)
   Genes: (UGT1A10) or (UGT2B28) or (UGT1A8)
   Evidence: PMID 11300766, 15117964, 9295054

15. aromatase, EC 1.14.14.1
   2 O2 + NADPH + androst-4-ene-3,17-dione => 2 H2O + NADP+ + Estrone cytosol + Formate  (endoplasmic reticulum)
   Genes: (CYP19A1) or (CYP19A1)
   Evidence: PMID 16322257
   Note: Kinetic parameters determined for wild type aromatase and allozymes with tritiated androstenedione as substrate

16. testicular 17-beta-hydroxysteroid dehydrogenase, EC 1.1.1.62
   H+ + NADPH + Estrone cytosol => NADP+ + Estradiol c  (endoplasmic reticulum)
   Genes: HSD17B7
   Evidence: PMID 12732193
   Note: Recombinant cDNA from human granulosa cells were purified and used in an enzyme assay, Km and Kcat values quantified

17. 17-beta-hydroxysteroid dehydrogenase, EC 1.1.1.62
   H+ + NADH + Estrone cytosol => NAD+ + Estradiol c  (endoplasmic reticulum)
   Genes: HSD17B2
   Evidence: PMID 8099587
   Note: microsomal NAD as cofactor HSD type 2 recheck/confirm comparmentalization - type 1: cytosol, types 2,3: microsomes NJ

18. UDP-glucuronosyltransferase 1-10 precursor, microsomal, EC 2.4.1.17
   Estrone cytosol + UDP-D-glucuronate => estrone 3-glucosiduronic acid + UDP  (endoplasmic reticulum)
   Genes: (UGT1A10) or (UGT1A8)
   Evidence: PMID 15117964, 9295054

19. 3-oxo-5-alpha-steroid 4-dehydrogenase, EC 1.3.99.5
   H+ + NADPH + androst-4-ene-3,17-dione => NADP+ + 5alpha-androstane-3,17-dione  (endoplasmic reticulum)
   Genes: (SRD5A1) or (SRD5A2)
   Evidence: PMID 14643063
   Note: see PMID: 14643063 there are actually two types, but the difference between them lies in optimal pH function - grouped as one reaction at his point to eliminate redundancy. NADP known to be cofactor NJ

20. 3 alpha-hydroxysteroid dehydrogenase (type 3), EC 1.1.1.225
   H+ + NADH + 5alpha-androstane-3,17-dione <=> androsterone + NAD+  (endoplasmic reticulum)
   Genes: AKR1C4
   Evidence: PMID 14643063, 7650035
   Note: Microsomal rxn see PMID: 14643063 substrate specificity still not clear (nad vs nadp) NJ

21. 17-beta-hydroxysteroid dehydrogenase (type 7), EC 1.1.1.62
   1.5 O2 + androsterone + H+ + NADPH => 2 H2O + NADP+ + 16alpha-hydroxydehydroepiandrosterone  (endoplasmic reticulum)
   Genes: HSD17B7
   Evidence: PMID 14643063
   Note: see PMID: 14643063 inferred use of O2 for oxidation - biochemical details have not yet been experimentally elucidated NJ

22. 3 beta-hydroxysteroid dehydrogenase type 1
   H+ + NADH + 16alpha-hydroxydehydroepiandrosterone => H2O + NAD+ + 5alpha-androstane-3,17-dione  (endoplasmic reticulum)
   Genes: HSD3B2
   Evidence: PMID 11384872, 14643063
   Note: see PMID: 14643063 specific cofactors/etc have not yet been determined - largely inferred NJ

23. 3 alpha-hydroxysteroid dehydrogenase (type 3), EC 1.1.1.225
   H+ + NADPH + 5alpha-androstane-3,17-dione <=> androsterone + NADP+  (endoplasmic reticulum)
   Genes: AKR1C4
   Evidence: PMID 14643063, 7650035
   Note: Microsomal rxn see PMID: 14643063 substrate specificity still not clear (nad vs nadp) NJ

24. UDP-glucuronosyltransferase 1-10 precursor, microsomal, EC 2.4.1.17
   androsterone + UDP-D-glucuronate => androsterone 3-glucosiduronic acid + UDP  (endoplasmic reticulum)
   Genes: (UGT2B7) or (UGT1A10) or (UGT2B28) or (UGT1A8) or (UGT2B17)
   Evidence: PMID 11300766, 14643063, 15117964, 9295054

25. 3 beta-hydroxysteroid dehydrogenase type 1
   H+ + NADPH + 16alpha-hydroxydehydroepiandrosterone => H2O + NADP+ + 5alpha-androstane-3,17-dione  (endoplasmic reticulum)
   Genes: HSD3B2
   Evidence: PMID 11384872, 14643063
   Note: see PMID: 14643063 specific cofactors/etc have not yet been determined - largely inferred NJ

26. testicular 17-beta-hydroxysteroid dehydrogenase, EC 1.1.1.62
   H+ + NADPH + androst-4-ene-3,17-dione => NADP+ + testosterone  (endoplasmic reticulum)
   Genes: HSD17B3
   Evidence: PMID 12429500
   Note: Human kidney cell line used and Km/Vmax quantified

27. Steroid 21-hydroxylase, EC 1.14.99.10
   O2 + H+ + NADPH + 17alpha-hydroxyprogesterone => 11-deoxycortisol + H2O + NADP+  (endoplasmic reticulum)
   Genes: CYP21A2
   Evidence: PMID 16541276, 18381579, 18381580
   Note: aka CYP21B NJ. human cyp21a2 kinetic activity characterised in transfected cos-1 cells with tritiated hydroxy-progesterone and progesterone as substrates

28. Steroid 21-hydroxylase, EC 1.14.99.10
   O2 + H+ + NADPH + progesterone => 11-deoxycorticosterone + H2O + NADP+  (endoplasmic reticulum)
   Genes: CYP21A2
   Evidence: PMID 16541276, 18381579, 18381580
   Note: aka CYP21B NJ. human cyp21a2 kinetic activity characterised in transfected cos-1 cells with tritiated hydroxy-progesterone and progesterone as substrates

29. Cytochrome P450 11A1, mitochondrial [Precursor], EC 1.14.15.67
   H+ + NADPH + 2 O2 + cholesterol => 2 H2O + NADP+ + 4-methylpentanal + pregnenolone  (mitochondrion)
   Genes: CYP11A1
   Evidence: PMID 16232916
   Note: reaction sequence mx steps, grouped into single reaction uses adrenal ferredoxin NJ

30. Steroid 11-beta-hydroxylase, EC 1.14.15.4
   11-deoxycorticosterone + H+ + NADPH + O2 => H2O + NADP+ + corticosterone  (mitochondrion)
   Genes: CYP11B1
   Evidence: PMID 1741400
   Note: Characterization of cyp11b1 activity in transfected cos-7 cells using 11-deoxycorticosterone (DOC) as substrate and corticosterone formation quantifed by HPLC

31. Steroid 11-beta-hydroxylase, EC 1.14.15.4
   11-deoxycortisol + H+ + NADPH + O2 => H2O + NADP+ + cortisol  (mitochondrion)
   Genes: CYP11B1
   Evidence: PMID 15755848, 1741400
   Note: both PMID's refer to enzymatic data being characterised in transfected (with human cyp11b1) cos-7 cells for the conversion of  11-deoxycortisol to cortisol

32. Steroid 11-beta-hydroxylase, EC 1.14.15.4
   11-deoxycorticosterone + H+ + NADPH + 2 O2 => 2 H2O + NADP+ + aldosterone  (mitochondrion)
   Genes: CYP11B2
   Evidence: PMID 1741400
   Note: Characterization of cyp11b1 activity in transfected cos-7 cells using 11-deoxycorticosterone (DOC) as substrate and quantifying aldosterone production by HPLC

33. Cytochrome P450 17A1, EC 1.14.99.9
   O2 + H+ + NADPH + pregnenolone => H2O + NADP+ + 17alpha-hydroxypregnenolone  (endoplasmic reticulum)
   Genes: CYP17A1
   Evidence: PMID 7893148
   Note: cytosolic by default - RETURN AND CHECK AFTER DEEPER LIT SEARCH NJ. Kinetic studies conducted with recombinant e.coli transfected with human p450c17 with pregnenolone as substrate

34. 3 beta-hydroxysteroid dehydrogenase/delta 5-->4-isomerase type I, EC 5.3.3.1
   NAD+ + 17alpha-hydroxypregnenolone => H+ + NADH + 17alpha-hydroxyprogesterone  (endoplasmic reticulum)
   Genes: HSD3B2
   Evidence: PMID 12205101
   Note: Human 3betaHSD type1 recombinantly expressed in baculovirus, kinetic parameters determined using 17alpha-hydroxypregnenolone as substrate and isomerase activity quantified with dehydroepiandrosterone as substrate

35. Cytochrome P450 17A1, EC 1.14.99.9
   0.5 O2 + H+ + NADPH + 17alpha-hydroxypregnenolone => acetaldehyde + H2O + NADP+ + 3beta-hydroxyandrost-5-en-17-one  (endoplasmic reticulum)
   Genes: CYP17A1
   Evidence: PMID 12915666, 7893148
   Note: ER noted in locuslink ref - RETURN AND CHECK AFTER DEEPER LIT SEARCH NJ. PMID_12915666 quantifies kinetic parameters using microsomal proteins from fetal testicular tissue with tritiated hydroxy-pregnenolone as substrate

36. 3 beta-hydroxysteroid dehydrogenase/delta 5-->4-isomerase type I, EC 5.3.3.1
   NAD+ + 3beta-hydroxyandrost-5-en-17-one => H+ + NADH + androst-4-ene-3,17-dione  (endoplasmic reticulum)
   Genes: HSD3B2
   Evidence: PMID 12832414
   Note: kinetic studies done with recombinant human cDNA transfected into baculovirus

37. testosterone sulfotransferase, EC 2.8.2.2
   (2R,3S,4R,5R)-5-(6-amino-9H-purin-9-yl)-4-hydroxy-2-({[(sulfonatooxy)phosphinato]oxy}methyl)oxolan-3-yl phosphate + testosterone => H+ + adenosine 3',5'-bismonophosphate(4-) + testosterone sulfate  (cytosol)
   Genes: (SULT2A1) or (SULT2A1) or (SULT1A3)
   Evidence: PMID 1588921, 16399349

38. UDP-glucuronosyltransferase 1-10 precursor, microsomal, EC 2.4.1.17
   bilirubin(2-) + 2 H+ + UDP-D-glucuronate <=> mono(glucosyluronic acid)bilirubin(2-) + UDP  (endoplasmic reticulum)
   Genes: UGT1A8
   Evidence: PMID 7945246
   Note: bil is taken up by cell - made reversible (actual measurements of deltaG/reversibility not described in literature currently) NJ. rate of estradiol (alpha and beta) glucuronidation by human bilirubin UGT quantified

39. UDP-glucuronosyltransferase 1-10 precursor, microsomal, EC 2.4.1.17
   bilirubin(2-) + 2 UDP-D-glucuronate => bis(beta-glucosyluronate)bilirubin + 2 UDP  (endoplasmic reticulum)
   Genes: (UGT1A10) or (UGT1A8) or (UGT1A6) or (UGT1A5) or (UGT1A9) or (UGT1A1) or (UGT1A3) or (UGT1A7) or (UGT1A4)
   Evidence: PMID 15117964, 9295054

40. aldo-keto reductase family 1, member C1 (chlordecone reductase; 3-alpha hydroxysteroid dehydrogenase, type I; dihydrodiol dehydrogenase 4), EC 1.3.1.20
   H+ + NADPH + progesterone => NADP+ + (20S)-20-hydroxypregn-4-en-3-one  (cytosol)
   Genes: AKR1C1
   Evidence: PMID 8486699

41. steroid sulfotransferase, EC 2.8.2.2
   (2R,3S,4R,5R)-5-(6-amino-9H-purin-9-yl)-4-hydroxy-2-({[(sulfonatooxy)phosphinato]oxy}methyl)oxolan-3-yl phosphate + cholesterol => H+ + adenosine 3',5'-bismonophosphate(4-) + cholesterol sulfate  (cytosol)
   Genes: (SULT2B1) or (SULT1A3)
   Evidence: PMID 12145317, 9799594

42. RE1100, EC 3.1.6.2
   H2O + cholesterol sulfate <=> H+ + cholesterol + sulfate  (cytosol)
   Genes: STS
   Evidence: PMID 10049998, 1606923

43. RE1135, EC 3.1.6.2
   H2O + pregnenolone sulfate <=> H+ + sulfate + pregnenolone  (cytosol)
   Genes: STS
   Evidence: PMID 10049998, 1606923

44. 3 beta-hydroxysteroid dehydrogenase/delta 5-->4-isomerase type I, EC 5.3.3.1
   NAD+ + pregnenolone => H+ + NADH + progesterone  (cytosol)
   Genes: HSD3B1
   Evidence: PMID 16023337
   Note: progesterone prduction measured after the incubation of human granulosa cells with pregnenolone

45. steroid sulfotransferase, EC 2.8.2.2
   (2R,3S,4R,5R)-5-(6-amino-9H-purin-9-yl)-4-hydroxy-2-({[(sulfonatooxy)phosphinato]oxy}methyl)oxolan-3-yl phosphate + pregnenolone => H+ + adenosine 3',5'-bismonophosphate(4-) + pregnenolone sulfate  (cytosol)
   Genes: (SULT2A1) or (SULT2B1) or (SULT1A3)
   Evidence: PMID 12145317, 9799594

46. Dehydroepiandrosterone sulfotransferase, EC 2.8.2.2
   (2R,3S,4R,5R)-5-(6-amino-9H-purin-9-yl)-4-hydroxy-2-({[(sulfonatooxy)phosphinato]oxy}methyl)oxolan-3-yl phosphate + 3beta-hydroxyandrost-5-en-17-one => H+ + adenosine 3',5'-bismonophosphate(4-) + 3beta-hydroxyandrost-5-en-17-one 3-sulfate(1-)  (cytosol)
   Genes: (SULT1E1) or (SULT2A1) or (SULT1A3)
   Evidence: PMID 11535246, 1588921

47. Steryl-sulfatase, EC 3.1.6.2
   H2O + 3beta-hydroxyandrost-5-en-17-one 3-sulfate(1-) => H+ + 3beta-hydroxyandrost-5-en-17-one + sulfate  (cytosol)
   Genes: STS
   Evidence: PMID 2668275, 6957717

48. Estrogen sulfotransferase, EC 2.8.2.4
   (2R,3S,4R,5R)-5-(6-amino-9H-purin-9-yl)-4-hydroxy-2-({[(sulfonatooxy)phosphinato]oxy}methyl)oxolan-3-yl phosphate + Estrone cytosol => H+ + adenosine 3',5'-bismonophosphate(4-) + estrone 3-sulfate(1-)  (cytosol)
   Genes: (SULT1E1) or (SULT1A1) or (SULT1A1) or (SULT1A1) or (SULT1A1) or (SULT1A1) or (SULT1A3)
   Evidence: PMID 11535246, 8185618

49. Steryl-sulfatase, EC 3.1.6.2
   H2O + estrone 3-sulfate(1-) => H+ + Estrone cytosol + sulfate  (cytosol)
   Genes: STS
   Evidence: PMID 2668275, 6957717

50. testicular 17-beta-hydroxysteroid dehydrogenase, EC 1.1.1.62
   H+ + NADPH + Estrone cytosol <=> NADP+ + Estradiol c  (cytosol)
   Genes: (HSD17B1) or (HSD17B8)
   Evidence: PMID 12943747
   Note: direct enzymatic rates quantified in human brain tissue

Genes: SULT2A1, SULT1A3, AKR1C1, SULT2B1, SULT1E1, SULT1A1, HSD11B1, HSD11B2, HSD17B1, HSD17B8, HSD17B2, HSD17B7, AKR1C4, HSD3B1, HSD3B2, CYP11A1, CYP11B1, CYP11B2, CYP17A1, CYP19A1, CYP1B1, CYP3A4, CYP21A2, CYP3A7, SRD5A1, SRD5A2, STS, UGT1A8, UGT1A10, UGT1A6, UGT1A5, UGT1A9, UGT1A1, UGT1A3, UGT1A7, UGT1A4, UGT2B7, UGT2B28, UGT2B17, HSD17B3

Subsystem: Steroid metabolism